Fatty acid oxidation in Acidaminococcus sp BV3L6
Subsystem of AGORA2 Acidaminococcus sp BV3L6, a genome-scale metabolic model of Acidaminococcus sp BV3L6, version 2.01. It holds 8 reactions and 5 genes.

1. acetyl-CoA C-acyltransferase (butanoyl-CoA) (r), EC 2.3.1.16
   Acetyl-CoA + Butanoyl-CoA <=> 3-Oxohexanoyl-CoA + Coenzyme A  (cytosol)
   Genes: (HMPREF1246_RS03985 or HMPREF1246_RS05245) or (HMPREF1246_RS05245 or HMPREF1246_RS03985)
   MetaNetX MNXR343

2. acetyl-CoA C-acyltransferase (hexanoyl-CoA) (r), EC 2.3.1.16
   Acetyl-CoA + Hexanoyl-CoA (n-C6:0CoA) <=> 3-Oxooctanoyl-CoA + Coenzyme A  (cytosol)
   Genes: HMPREF1246_RS03985 or HMPREF1246_RS05245
   MetaNetX MNXR344

3. acetyl-CoA C-acyltransferase (octanoyl-CoA) (r), EC 2.3.1.16
   Acetyl-CoA + Octanoyl-CoA (n-C8:0CoA) <=> 3-Oxodecanoyl-CoA + Coenzyme A  (cytosol)
   Genes: HMPREF1246_RS03985 or HMPREF1246_RS05245
   MetaNetX MNXR345

4. acetyl-CoA C-acyltransferase (decanoyl-CoA) (r), EC 2.3.1.16
   Acetyl-CoA + Decanoyl-CoA (n-C10:0CoA) <=> 3-Oxododecanoyl-CoA + Coenzyme A  (cytosol)
   Genes: HMPREF1246_RS03985 or HMPREF1246_RS05245
   MetaNetX MNXR346

5. acetyl-CoA C-acyltransferase (dodecanoyl-CoA) (r), EC 2.3.1.16
   Acetyl-CoA + Dodecanoyl-CoA (n-C12:0CoA) <=> 3-Oxotetradecanoyl-CoA + Coenzyme A  (cytosol)
   Genes: HMPREF1246_RS05245 or HMPREF1246_RS03985
   MetaNetX MNXR347

6. acetyl-CoA C-acyltransferase (tetradecanoyl-CoA) (r), EC 2.3.1.16
   Acetyl-CoA + Tetradecanoyl-CoA (n-C14:0CoA) <=> 3-oxopalmitoyl-CoA(4-) + Coenzyme A  (cytosol)
   Genes: HMPREF1246_RS03985 or HMPREF1246_RS05245
   MetaNetX MNXR348

7. Acetyl Coenzyme A Acp Transacylase, EC 2.3.1.38
   acyl carrier protein + Acetyl-CoA <=> Acetyl-ACP + Coenzyme A  (cytosol)
   Genes: HMPREF1246_RS05865 and HMPREF1246_RS05840
   MetaNetX MNXR35617

8. Malonyl Coenzyme A-Acp Transacylase, EC 2.3.1.85
   acyl carrier protein + Malonyl-CoA <=> Coenzyme A + Malonyl-[acyl-carrier protein]  (cytosol)
   Genes: HMPREF1246_RS05860
   MetaNetX MNXR35619